# ABC transporters - Streptococcus suis SC070731 (serotype 2)
KEGG pathway ssus02010
Organism: Streptococcus suis SC070731 (serotype 2) (Prokaryotes > Bacteria > Bacilli > Streptococcus)
Projected from a reference pathway through KEGG orthologs, so not all of it need apply to this organism.
Class: Environmental Information Processing > Membrane transport

Interactions and regulation (reference wiring, genes placed by orthology):
Orthophosphate is linked to the complex of NJAUSS_1022 [pstB]/NJAUSS_1023 [pstB] + NJAUSS_1024 [pstA] + NJAUSS_1025 [pstC] + NJAUSS_1026 [pstS] (relation type not given).
L-Glutamine is linked to the complex of NJAUSS_0963 [glnQ] + NJAUSS_0962 [glnH] (relation type not given).
Alkanesulfonate is linked to the complex of NJAUSS_0218 [ssuB] + NJAUSS_0217 [ssuC] + NJAUSS_0219 [ssuA] (relation type not given).
L-Aspartate/L-Glutamate/L-Glutamine is linked to the complex of NJAUSS_1255 [peb1A] + NJAUSS_1257 [peb1B]/NJAUSS_1256 [peb1B] + NJAUSS_1254 [peb1C] (relation type not given).
Spermidine/Putrescine is linked to the complex of NJAUSS_0847 [potA] + NJAUSS_0848 [potB] + NJAUSS_0849 [potC] + NJAUSS_0850 [potD] (relation type not given).
L-Cystine is linked to the complex of NJAUSS_1905 [tcyC] + NJAUSS_0293 [tcyB]/NJAUSS_1906 [tcyB] + NJAUSS_0292 [tcyA]/NJAUSS_1907 [tcyA] (relation type not given).
L-Arginine/L-Lysine/L-Histidine is linked to the complex of NJAUSS_0955 [artP]/NJAUSS_0956 [artP] + NJAUSS_0466 [artQ] + NJAUSS_0467 [artR] (relation type not given).
Maltose/Maltodextrin is linked to NJAUSS_1756 [msmX] (relation type not given).
Betaine/Choline/L-Proline is linked to the complex of NJAUSS_1478 [opuA] + NJAUSS_1477 [opuC] (relation type not given).
Galactose oligosaccharide/Cyclomaltodextrin/Maltodextrin is linked to the complex of NJAUSS_1756 [msmX] + NJAUSS_1958 [ganQ] + NJAUSS_1957 [ganP] + NJAUSS_1956 [cycB] (relation type not given).
L-Lysine is linked to the complex of NJAUSS_1734 [lysY] + NJAUSS_1733 [lysX1] (relation type not given).
L-Valine/L-Leucine/L-Isoleucine is linked to the complex of NJAUSS_1427 [livF] + NJAUSS_1428 [livG] + NJAUSS_1429 [livM] + NJAUSS_1430 [livH] + NJAUSS_1431 [livK] (relation type not given).
Bacitracin is linked to the complex of NJAUSS_1471 [braD]/NJAUSS_0914 [braD] + NJAUSS_1470 [braE]/NJAUSS_0913 [braE] (relation type not given).
Melibiose/Raffinose/Isomaltotriose is linked to the complex of NJAUSS_1756 [msmX] + NJAUSS_1437 [msmG] + NJAUSS_1438 [msmF] + NJAUSS_1439 [msmE] (relation type not given).
Mannitol/D-Sorbitol is linked to NJAUSS_1756 [msmX] (relation type not given).
D-Methionine is linked to the complex of NJAUSS_1634 [metN] + NJAUSS_1633 [metI] + NJAUSS_1636 [metQ] (relation type not given).
Sucrose/Maltose/alpha,alpha-Trehalose is linked to NJAUSS_1756 [msmX] (relation type not given).
Aldotetraouronic acid is linked to the complex of NJAUSS_1763 [lplC] + NJAUSS_1764 [lplB] + NJAUSS_1762 [lplA] (relation type not given).
Cellobiose is linked to NJAUSS_1756 [msmX] (relation type not given).
alpha-1,5-L-Arabinobiose/alpha-1,5-L-Arabinotriose/alpha-1,5-L-Arabinotetraose is linked to NJAUSS_1756 [msmX] (relation type not given).
Chitobiose is linked to NJAUSS_1756 [msmX] (relation type not given).
D-Glucose/D-Mannose is linked to NJAUSS_1756 [msmX] (relation type not given).
Adenosine/Inosine/Uridine is linked to the complex of NJAUSS_1008 [bmpA] + NJAUSS_1005 [nupC] + NJAUSS_1007 [nupA] + NJAUSS_1006 [nupB] (relation type not given).
Zinc cation is linked to the complex of NJAUSS_0132 [znuC] + NJAUSS_0133 [znuB] + NJAUSS_0134 [znuA]/NJAUSS_0315 [znuA] (relation type not given).
Zinc cation/Manganese/Fe2+ is linked to the complex of NJAUSS_1921 [troB] + NJAUSS_1919 [troD] + NJAUSS_1920 [troC] + NJAUSS_1922 [troA] (relation type not given).
Biotin is linked to NJAUSS_0480 [bioY] (relation type not given).
Biotin is linked to the complex of NJAUSS_0379 [ecfT] group (NJAUSS_0379 [ecfT], NJAUSS_0790 [ecfT], NJAUSS_1991 [ecfT], NJAUSS_0274 [ecfT]) + NJAUSS_0791 [ecfA1]/NJAUSS_1993 [ecfA1] + NJAUSS_0480 [bioY] + NJAUSS_0792 [ecfA2]/NJAUSS_1992 [ecfA2] (relation type not given).

Genes:
NJAUSS_0219: nitrate/sulfonate/bicarbonate ABC transporter periplasmic protein [K15553]
NJAUSS_0217: ABC transporter [K15554]
NJAUSS_0218: nitrate/sulfonate/bicarbonate ABC transporter ATPase [K15555; EC 7.6.2.14]
NJAUSS_0850: spermidine/putrescine-binding periplasmic protein [K11069]
NJAUSS_0849: spermidine/putrescine ABC transporter permease II [K11070]
NJAUSS_0848: spermidine/putrescine ABC transporter permease I [K11071]
NJAUSS_0847: spermidine/putrescine ABC transporter ATPase [K11072; EC 7.6.2.11]
NJAUSS_1477: periplasmic glycine betaine/choline-binding (lipo)protein of an ABC transporter (osmoprotectant binding protein) [K05845]
NJAUSS_1478: proline/glycine betaine ABC transporter ATPase [K05847; EC 7.6.2.9]
NJAUSS_1756: sugar ABC transporter ATPase [K10112; EC 7.5.2.-]
NJAUSS_1956: sugar ABC transporter substrate-binding protein [K15770]
NJAUSS_1957: sugar ABC transporter permease [K15771]
NJAUSS_1958: maltose ABC transporter permease [K15772]
NJAUSS_1439: sugar ABC transporter periplasmic protein [K10117]
NJAUSS_1438: sugar ABC transporter permease [K10118]
NJAUSS_1437: sugar ABC transporter permease [K10119]
NJAUSS_1762: sugar ABC transporter periplasmic protein [K17318]
NJAUSS_1764: ABC transporter permease [K17319]
NJAUSS_1763: sugar ABC transporter permease [K17320]
NJAUSS_1008: ABC transporter periplasmic protein [K07335]
NJAUSS_1006: ABC transporter permease [K23535]
NJAUSS_1005: ABC transporter permease [K23536]
NJAUSS_1007: ABC transporter ATPase [K23537]
NJAUSS_1026: phosphate ABC transporter periplasmic protein [K02040]
NJAUSS_1025: phosphate ABC transporter permease [K02037]
NJAUSS_1024: phosphate ABC transporter permease [K02038]
NJAUSS_1022: phosphate ABC transporter ATP-binding protein [K02036; EC 7.3.2.1]
NJAUSS_1023: phosphate ABC transporter ATP-binding protein [K02036; EC 7.3.2.1]
NJAUSS_0962: amino acid ABC transporter periplasmic protein [K10036]
NJAUSS_0963: amino acid ABC transporter ATP-binding protein [K10038; EC 7.4.2.1]
NJAUSS_1255: glutamine ABC transporter substrate-binding protein [K10039]
NJAUSS_1257: amino acid ABC transporter permease [K10040]
NJAUSS_1256: amino acid ABC transporter permease [K10040]
NJAUSS_1254: amino acid ABC transporter ATP-binding protein [K10041; EC 7.4.2.1]
NJAUSS_0292: amino acid ABC transporter periplasmic protein [K02424]
NJAUSS_1907: amino acid ABC transporter periplasmic protein [K02424]
NJAUSS_0293: amino acid ABC transporter permease [K10009]
NJAUSS_1906: amino acid ABC transporter permease [K10009]
NJAUSS_1905: amino acid ABC transporter ATP-binding protein [K10010; EC 7.4.2.1]
NJAUSS_0955: amino acid ABC transporter periplasmic protein [K23059]
NJAUSS_0956: amino acid ABC transporter amino acid-binding protein [K23059]
NJAUSS_0466: amino acid ABC transporter permease [K17077]
NJAUSS_0467: polar amino acid ABC transporter ATPase [K23060; EC 7.4.2.1]
NJAUSS_1733: amino acid ABC transporter amino acid-binding protein/permease [K17073]
NJAUSS_1734: amino acid ABC transporter ATP-binding protein [K17076]
NJAUSS_1431: Leu/Ile/Val-binding protein 3 like protein [K01999]
NJAUSS_1430: branched chain amino acid ABC transporter permease [K01997]
NJAUSS_1429: branched-chain amino acid ABC transporter permease [K01998]
NJAUSS_1428: branched-chain amino acid ABC transporter ATPase [K01995]
NJAUSS_1427: branched-chain amino acid ABC transporter ATPase [K01996]
NJAUSS_1636: metal ABC transporter periplasmic protein/surface antigen [K02073]
NJAUSS_1633: metal ABC transporter permease [K02072]
NJAUSS_1634: metal ABC transporter ATPase [K02071]
NJAUSS_0134: metal ABC transporter periplasmic protein/surface adhesin [K09815]
NJAUSS_0315: metal ABC transporter periplasmic protein/surface adhesin [K09815]
NJAUSS_0133: Mn2+/Zn2+ ABC transporter permease [K09816]
NJAUSS_0132: Mn/Zn ABC transporter ATPase [K09817; EC 7.2.2.20]
NJAUSS_1922: high-affinity zinc uptake system protein znuA precursor [K11707]
NJAUSS_1920: Mn2+/Zn2+ ABC transporter permease [K11708]
NJAUSS_1919: zinc ABC transporter permease [K11709]
NJAUSS_1921: ATP-binding ABC transport protein [K11710; EC 7.2.2.5]
NJAUSS_0480: Biotin transporter BioY2 [K03523]
NJAUSS_0379: cobalt ABC transporter permease CbiQ-related ABC transporter [K16785]
NJAUSS_0790: cobalt ABC transporter permease [K16785]
NJAUSS_1991: cobalt ABC transporter permease CbiQ-related ABC transporter [K16785]
NJAUSS_0274: cobalt ABC transporter permease [K16785]
NJAUSS_0791: cobalt ABC transporter ATP-binding protein [K16786; EC 7.-.-.-]
NJAUSS_1993: cobalt ABC transporter ATP-binding protein [K16786; EC 7.-.-.-]
NJAUSS_0792: cobalt ABC transporter ATP-binding protein [K16787; EC 7.-.-.-]
NJAUSS_1992: cobalt ABC transporter ATP-binding protein [K16787; EC 7.-.-.-]
NJAUSS_0916: hypothetical protein [K20460]
NJAUSS_0915: bacteroiocin operon protein [K20461]
NJAUSS_0917: ScnF [K20459]
NJAUSS_0610: hypothetical protein [K20491]
NJAUSS_0611: hypothetical protein [K20492]
NJAUSS_0609: Lantibiotic transport ATP-binding protein SrtF [K20490]
NJAUSS_1470: ABC transporter permease [K19084]
NJAUSS_0913: peptide ABC transporter permease [K19084]
NJAUSS_1471: peptide ABC transporter ATPase [K19083]
NJAUSS_0914: peptide ABC transporter ATPase [K19083]
NJAUSS_1312: cell division protein [K09811]
NJAUSS_1313: cell division ATPase [K09812]
NJAUSS_0282: putative multidrug resistance ABC transporter ATP-binding/permease protein YheI [K18889]
NJAUSS_0281: multidrug ABC transporter ATPase and permease [K18890]
NJAUSS_0061: multidrug ABC transporter ATPase and permease [K18104; EC 7.6.2.2]
NJAUSS_1879: ABC transporter ATP-binding protein [K18891]
NJAUSS_1878: multidrug ABC transporter ATPase and permease [K18892]
NJAUSS_1308: multidrug ABC transporter ATPase and permease [K18216]
NJAUSS_1307: ABC transporter [K18217]
NJAUSS_0841: ABC transporter ATP-binding protein [K18887]
NJAUSS_0988: multidrug ABC transporter ATPase and permease [K18887]
NJAUSS_0842: multidrug ABC transporter ATPase and permease [K18888]
NJAUSS_0987: multidrug ABC transporter ATPase and permease [K18888]
NJAUSS_0619: Erythromycin resistance ATP-binding protein MsrA [K18231]
NJAUSS_1249: ABC transporter ATPase [K18231]
